# Biosynthesis of unsaturated fatty acids - Proteus mirabilis HI4320
KEGG pathway pmr01040
Organism: Proteus mirabilis HI4320 (Prokaryotes > Bacteria > Enterobacteria > Proteus)
Projected from a reference pathway through KEGG orthologs, so not all of it need apply to this organism.
Class: Metabolism > Lipid metabolism

Reactions
- Palmitoyl-CoA => Hexadecanoic acid. Palmitoyl-CoA + H2O <=> CoA + Hexadecanoic acid (R01274, EC 3.1.2.2, 3.1.2.20, 3.1.2.-). Catalysed by acyl-CoA thioesterase I: tesA (PMI2167); acyl-CoA thioesterase II: tesB (PMI0128); acyl-CoA thioesterase: PMI1354.
